ArabidopsisCoreModel (emilpaulitz/PCM): Glyoxylate and dicarboxylate metabolism
Organism: Arabidopsis thaliana
5 reactions and 8 genes.
The model file names no subsystems; reactions are grouped by the subsystem or pathway that their identifiers have in BiGG, VMH, KEGG or MetaCyc, so a group may be only a fragment of its pathway.

reaction | equation | compartment | EC | gene rule | PMID
2-dehydro-3-deoxy-phosphogluconate aldolase | (4R)-4-Hydroxy-2-oxoglutarate <=> Pyruvate + Glyoxylate | chloroplast | 4.1.2.14 | sll0107 | -
glyoxylate dehydrogenase | H2O + O2 + Glyoxylate <=> H+ + Hydrogen peroxide + Oxalate | chloroplast | 1.2.3.5 | sll1556 | -
serine-glyoxilate aminotransferase | L-Serine + Glyoxylate <=> Glycine + Hydroxypyruvate | chloroplast | 2.6.1.45 | sll1559 | -
Formate Dehydrogenase (ferrocytochrome c6) (periplasm) | Formate [chloroplast] + 2 Ferricytochrom [periplasm] => H+ [chloroplast] + CO2 [chloroplast] + 2 Ferrocytochrom [periplasm] | several | 1.2.2.1 | sll1359 | -
Glycolate oxidase | O2 + Glycolate => Hydrogen peroxide + Glyoxylate | chloroplast | 1.1.3.15 | (sll0404 or slr0806) and sll1189 and sll1831 | -